# Cardiolipin Biosynthesis CL(10:0/12:0/16:1(11Z)/24:0) (PW003824)

Organism: Saccharomyces cerevisiae S288C
Source: YMDB

## Proteins
Probable 1-acyl-sn-glycerol-3-phosphate acyltransferase (SLC1, YDL052C, P33333); Glycerol-3-phosphate O-acyltransferase 1 (GPT1, YBL011W, P32784); Glycerol-3-phosphate O-acyltransferase 2 (GPT2, YKR067W, P36148); Lysophospholipid acyltransferase (ALE1, YOR175C, Q08548); CDP-diacylglycerol--glycerol-3-phosphate 3-phosphatidyltransferase (PGS1, YCL004W, P25578); Phosphatidate cytidylyltransferase (CDS1, YBR029C, P38221); Cardiolipin synthase (CRD1, YDL142C, Q07560); Lipase 5 (TGL5, YOR081C, Q12043); Lipase 4 (TGL4, YKR089C, P36165); Phosphatidylglycerophosphatase GEP4, mitochondrial (GEP4, YHR100C, P38812); Taz1p (N1NWI7); Cld1p (N1P9W4); Mitochondrial distribution and morphology protein 35 (MDM35, YKL053C-A, O60200); Mitochondrial distribution and morphology protein 10 (MDM10, YAL010C, P18409); Maintenance of mitochondrial morphology protein 1 (MMM1, YLL006W, P41800); Mitochondrial distribution and morphology protein 34 (MDM34, YGL219C, P53083); Phosphatidate cytidylyltransferase, mitochondrial (TAM41, YGR046W, P53230); Protein UPS1, mitochondrial (UPS1, YLR193C, Q05776); Lysophosphatidic acid:oleoyl-CoA acyltransferase 1 (LOA1, YPR139C, Q06508); Mitochondrial distribution and morphology protein 12 (MDM12, YOL009C, Q92328)

## Metabolites
Coenzyme A; Glycerol 3-phosphate; Pyrophosphate; LPA(16:0/0:0); Cytidine triphosphate; Palmityl-CoA; Dihydroxyacetone phosphate; Cytidine monophosphate; NADPH; NADP; hexadec-2-enoyl-CoA; palmitoyl-CoA; hydron; water; phosphate; PA(16:0/16:1(9Z)); CL(10:0/12:0/16:1(11Z)/24:0); 1-MLCL(0:0/16:0/16:0/16:0); 2-MLCL(16:0/16:0/16:0/0:0); CDP-DG(10:0/12:0); CDP-DG(16:1(11Z)/24:0); PA(10:0/12:0); PGP(16:0/16:0); PG(16:0/16:0); Glycerone phosphate

## Reactions of these enzymes among the pathway's metabolites
1. PA(10:0/12:0) + Hydrogen Ion + Cytidine triphosphate => Pyrophosphate + CDP-DG(10:0/12:0); enzyme: Phosphatidate cytidylyltransferase (CDS1), Phosphatidate cytidylyltransferase, mitochondrial (TAM41)
2. CDP-DG(10:0/12:0) + Glycerol 3-phosphate => PGP(16:0/16:0) + Hydrogen Ion + Cytidine monophosphate; enzyme: CDP-diacylglycerol--glycerol-3-phosphate 3-phosphatidyltransferase (PGS1)
3. PGP(16:0/16:0) + water => phosphate + PG(16:0/16:0); enzyme: Phosphatidylglycerophosphatase GEP4, mitochondrial (GEP4)
4. PG(16:0/16:0) + CDP-DG(16:1(11Z)/24:0) => Cytidine monophosphate + Hydrogen Ion + CL(10:0/12:0/16:1(11Z)/24:0); enzyme: Cardiolipin synthase (CRD1)
5. CL(10:0/12:0/16:1(11Z)/24:0) => 1-MLCL(0:0/16:0/16:0/16:0); enzyme: Cld1p (N1P9W4)
6. 2-MLCL(16:0/16:0/16:0/0:0) => CL(10:0/12:0/16:1(11Z)/24:0); enzyme: Taz1p (N1NWI7)